One subsystem of Path2Models BMID000000140670, a genome-scale metabolic model of Salmonella gallinarum (strain 287/91 / NCTC 13346): 22 reactions and 45 genes.
The model assigns no subsystems; reactions are grouped by the KEGG pathway of their KEGG reaction, so a group may be only a fragment of its pathway. Arrows are two-way because the pipeline did not curate directions.

1. pyruvate:pyruvate acetaldehydetransferase (decarboxylating), EC 2.2.1.6, 4.1.3.18
   H(+) + 2 pyruvate <=> CO(2) + 2-acetyllactate  (intracellular)
   Genes: SG0117 or SG0118 or SG3540 or SG3541 or SG3638 or SG3639 or MetaCyc_GH9O_146_MONOMER or MetaCyc_GH9O_147_MONOMER or MetaCyc_GH9O_4707_MONOMER or MetaCyc_GH9O_4708_MONOMER or MetaCyc_GH9O_4836_MONOMER or MetaCyc_GH9O_4837_MONOMER
   KEGG R00006, R00226

2. 2,3-Dihydroxy-3-methylbutanoate:NADP+ oxidoreductase (isomerizing), EC 1.1.1.86
   H(+) + 2-acetyllactate + NADPH <=> NADP(+) + 2,3-dihydroxy-3-methylbutanoate  (intracellular)
   Genes: SG3533 or MetaCyc_GH9O_4844_MONOMER
   KEGG R03051, R04439

3. 2,3-Dihydroxy-3-methylbutanoate hydro-lyase, EC 4.2.1.9
   2,3-dihydroxy-3-methylbutanoate <=> H2O + 3-methyl-2-oxobutanoate  (intracellular)
   Genes: SG3538 or SG3908 or MetaCyc_GH9O_4839_MONOMER
   KEGG R01209, R04441

4. L-Valine:2-oxoglutarate aminotransferase, EC 2.6.1.42, 2.6.1.6
   3-methyl-2-oxobutanoate + L-glutamate <=> L-valine zwitterion + 2-oxoglutarate  (intracellular)
   Genes: SG3539 or SG2360 or SG3766 or MetaCyc_GH9O_4838_MONOMER
   KEGG R01214

5. 5,10-Methylenetetrahydrofolate:3-methyl-2-oxobutanoate hydroxymethyltransferase, EC 2.1.2.11
   (6R)-5,10-methylenetetrahydrofolate + H2O + 3-methyl-2-oxobutanoate <=> (6S)-5,6,7,8-tetrahydrofolate + 2-dehydropantoate  (intracellular)
   Genes: SG0186 or MetaCyc_GH9O_224_MONOMER
   KEGG R01226

6. (R)-Pantoate:NADP+ 2-oxidoreductase, EC 1.1.1.169
   H(+) + NADPH + 2-dehydropantoate <=> NADP(+) + (R)-pantoate  (intracellular)
   Genes: SG0445 or SG2610 or MetaCyc_GH9O_351_MONOMER
   KEGG R02472

7. (R)-Pantoate:beta-alanine ligase (AMP-forming), EC 6.3.2.1
   H(+) + diphosphate(3-) + AMP + (R)-pantothenate <=> beta-alanine zwitterion + ATP + (R)-pantoate  (intracellular)
   Genes: SG0185 or MetaCyc_GH9O_222_MONOMER
   KEGG R02473

8. L-aspartate 1-carboxy-lyase (beta-alanine-forming), EC 4.1.1.11, 4.1.1.15
   H(+) + L-aspartate(1-) <=> CO(2) + beta-alanine zwitterion  (intracellular)
   Genes: SG0184 or MetaCyc_GH9O_221_MONOMER
   KEGG R00489

9. Pantothenate amidohydrolase, EC 3.5.1.22
   H2O + (R)-pantothenate <=> beta-alanine zwitterion + (R)-pantoate  (intracellular)
   Genes: SG0185
   KEGG R02474

10. (R)-4-phosphopantoate:beta-alanine ligase (AMP-forming), EC 6.3.2.36
   H(+) + diphosphate(3-) + AMP + (R)-4'-phosphopantothenate <=> beta-alanine zwitterion + (R)-4-phosphonatopantoate + ATP  (intracellular)
   Genes: MetaCyc_GH9O_4618_MONOMER
   KEGG R09379

11. N-[(R)-4'-Phosphopantothenoyl]-L-cysteine carboxy-lyase, EC 4.1.1.36
   H(+) + N-[(R)-4-phosphonatopantothenoyl]-L-cysteinate <=> CO(2) + D-pantetheine 4'-phosphate  (intracellular)
   Genes: SG3701 or MetaCyc_GH9O_4618_MONOMER
   KEGG R03269

12. [Acyl-carrier-protein] 4'-pantetheine-phosphohydrolase, EC 3.1.4.14
   H2O + holo-[acyl-carrier protein] <=> apo-[acyl-carrier protein] + D-pantetheine 4'-phosphate  (intracellular)
   Genes: SG0415 or MetaCyc_GH9O_3177_MONOMER
   KEGG R01623

13. CoA:apo-[acyl-carrier-protein] pantetheinephosphotransferase, EC 2.7.8.-, 2.7.8.7
   CoA + apo-[acyl-carrier protein] <=> adenosine 3',5'-bisphosphate + holo-[acyl-carrier protein]  (intracellular)
   Genes: SG2614 or SG3854 or MetaCyc_GH9O_347_MONOMER or MetaCyc_GH9O_4438_MONOMER
   KEGG R01625

14. ATP:pantothenate 4'-phosphotransferase, EC 2.7.1.33, 2.7.1.34
   H(+) + D-pantetheine 4'-phosphate + ADP <=> pantetheine + ATP  (intracellular)
   Genes: SG3462
   KEGG R02971

15. ATP:pantetheine-4'-phosphate adenylyltransferase, EC 2.7.7.3
   H(+) + ATP + D-pantetheine 4'-phosphate <=> diphosphate(3-) + 3'-dephospho-CoA(2-)  (intracellular)
   Genes: SG3706 or MetaCyc_GH9O_4613_MONOMER
   KEGG R03035

16. ATP:dephospho-CoA 3'-phosphotransferase, EC 2.7.1.24
   H(+) + CoA + ADP <=> ATP + 3'-dephospho-CoA(2-)  (intracellular)
   Genes: SG0142 or MetaCyc_GH9O_174_MONOMER
   KEGG R00130

17. Dephospho-CoA nucleotidohydrolase, EC 3.6.1.9
   H2O + 3'-dephospho-CoA(2-) <=> 2 H(+) + AMP + D-pantetheine 4'-phosphate  (intracellular)
   Genes: SG3706
   KEGG R03036

18. (R)-4'-Phosphopantothenate:L-cysteine ligase, EC 6.3.2.5
   H(+) + diphosphate(3-) + AMP + N-[(R)-4-phosphonatopantothenoyl]-L-cysteinate <=> ATP + (R)-4'-phosphopantothenate + L-cysteine zwitterion  (intracellular)
   Genes: SG3701
   KEGG R04230

19. (R)-4'-Phosphopantothenate:L-cysteine ligase, EC 6.3.2.5
   (R)-4'-phosphopantothenate + L-cysteine zwitterion + CTP(3-) <=> H(+) + diphosphate(3-) + CMP + N-[(R)-4-phosphonatopantothenoyl]-L-cysteinate  (intracellular)
   Genes: SG3701 or MetaCyc_GH9O_4618_MONOMER
   KEGG R04231

20. ATP:pantothenate 4'-phosphotransferase, EC 2.7.1.33
   H(+) + N-[(R)-4-phosphonatopantothenoyl]-L-cysteinate + ADP <=> ATP + N-[(R)-pantothenoyl]-L-cysteinate  (intracellular)
   Genes: SG3462
   KEGG R04391

21. ATP:pantothenate 4'-phosphotransferase, EC 2.7.1.33
   H(+) + (R)-4'-phosphopantothenate + ADP <=> ATP + (R)-pantothenate  (intracellular)
   Genes: SG3462 or MetaCyc_GH9O_5116_MONOMER
   KEGG R03018

22. 5,6-Dihydrouracil:NAD+ oxidoreductase, EC 1.3.1.1
   H(+) + NADH(2-) + uracil <=> 5,6-dihydrouracil + NAD(+)  (intracellular)
   Genes: MetaCyc_GH9O_827_MONOMER
   KEGG R00977

Genes: SG3539, SG2360, SG3766, MetaCyc_GH9O_4838_MONOMER, SG3538, SG3908, MetaCyc_GH9O_4839_MONOMER, SG0117, SG0118, SG3540, SG3541, SG3638, SG3639, MetaCyc_GH9O_146_MONOMER, MetaCyc_GH9O_147_MONOMER, MetaCyc_GH9O_4707_MONOMER, MetaCyc_GH9O_4708_MONOMER, MetaCyc_GH9O_4836_MONOMER, MetaCyc_GH9O_4837_MONOMER, SG0185, MetaCyc_GH9O_222_MONOMER, SG0184, MetaCyc_GH9O_221_MONOMER, SG0142, MetaCyc_GH9O_174_MONOMER, SG2614, SG3854, MetaCyc_GH9O_347_MONOMER, MetaCyc_GH9O_4438_MONOMER, SG0415, MetaCyc_GH9O_3177_MONOMER, SG3462, SG3701, MetaCyc_GH9O_4618_MONOMER, MetaCyc_GH9O_5116_MONOMER, SG0445, SG2610, MetaCyc_GH9O_351_MONOMER, SG0186, MetaCyc_GH9O_224_MONOMER, SG3533, MetaCyc_GH9O_4844_MONOMER, SG3706, MetaCyc_GH9O_4613_MONOMER, MetaCyc_GH9O_827_MONOMER

Subsystem: Pantothenate and CoA biosynthesis